One subsystem of B_fragilis_HM_710 (behzadk/ParaGEM), a genome-scale metabolic model of an organism or community that the file does not name: 9 reactions and 4 genes.
The model file names no subsystems; reactions are grouped by the subsystem or pathway that their identifiers have in BiGG, VMH, KEGG or MetaCyc, so a group may be only a fragment of its pathway.

1. Agmatine deaminase, EC 3.5.3.12
   Agmatine + H2O => H+ + Ammonium + N-Carbamoylputrescine  (cytosol)
   Genes: EIY96666_1

2. N-carbamoylputrescine amidohydrolase
   2 H+ + 2 H2O + N-Carbamoylputrescine => Bicarbonate + Ammonium + Putrescine  (cytosol)
   Genes: EIY96665_1

3. Allantoinase, EC 3.5.2.5
   Allantoin + H2O => Allantoate + H+  (cytosol)
   Genes: EIY90936_1

4. GLYCL 2, EC 2.1.2.10
   CO2 + 5,10-Methylenetetrahydrofolate + NADH + Ammonium => Glycine + NAD+ + 5,6,7,8-Tetrahydrofolate  (cytosol)
   Genes: EIY98444_1

5. Nitrate reductase (Ubiquinol-8)
   Ubiquinol-8 [cytosol] + Nitrate [periplasm] => Ubiquinone-8 [cytosol] + H2O [periplasm] + Nitrite [periplasm]

6. Nitrite Reductase (Menaquinole-8, periplasm)
   3 Menaquinol 8 [cytosol] + 2 H+ [periplasm] + Nitrite [periplasm] => 3 Menaquinone 8 [cytosol] + 2 H2O [periplasm] + Ammonium [periplasm]

7. Nitrate reductase (Cytochrome c) periplasmic
   4 H+ [cytosol] + Nitrate [cytosol] + 2 Ferrocytochrome C [cytosol] => H2O [cytosol] + Nitrite [cytosol] + 2 H+ [periplasm] + 2 Ferricytochrome c [cytosol]

8. Nitrite reductase (NADH)
   4 H+ + 3 NADH + Nitrite => H2O + 3 NAD+ + Ammonium hydroxide  (cytosol)

9. Ureidoglycolate hydrolase, EC 3.5.3.19
   2 H+ + H2O + (-)-Ureidoglycolate => CO2 + Glyoxylate + 2 Ammonium  (cytosol)

Subsystem: Nitrogen metabolism